glycolysis III (from glucose) in an organism or community that the file does not name
Subsystem of SRR22360825_bin.2 (ParkinsonLab/Chicken_microbiome), a genome-scale metabolic model of an organism or community that the file does not name. It holds 29 reactions and 3 genes.

- H+ + ADP + Phosphoenolpyruvate => ATP + Pyruvate in the cytosol. ATP:pyruvate 2-O-phosphotransferase (EC 2.7.1.40), encoded by k141_84500_4_1401. KEGG R00200; MetaNetX MNXR103371.
- H+ + Phosphoenolpyruvate + GDP => Pyruvate + GTP in the cytosol. GTP:pyruvate 2-O-phosphotransferase (EC 2.7.1.40), encoded by k141_84500_4_1401. KEGG R00430; MetaNetX MNXR100460.
- H+ + UDP + Phosphoenolpyruvate => Pyruvate + UTP in the cytosol. UTP:pyruvate 2-O-phosphotransferase (EC 2.7.1.40), encoded by k141_84500_4_1401. KEGG R00659; MetaNetX MNXR103372.
- UTP + D-fructose-6-phosphate => H+ + UDP + D-fructose-1,6-bisphosphate in the cytosol. UTP:D-fructose-6-phosphate 1-phosphotransferase (EC 2.7.1.11), encoded by k141_136958_1225_1980. KEGG R00769; MetaNetX MNXR106676.
- D-fructose-1,6-bisphosphate <=> Glyceraldehyde3-phosphate + Glycerone-phosphate in the cytosol. D-fructose-1,6-bisphosphate D-glyceraldehyde-3-phosphate-lyase (glycerone-phosphate-forming) (EC 4.1.2.13, 4.1.2.7), no gene assigned. KEGG R01068; MetaNetX MNXR99459.
- Glyceraldehyde3-phosphate <=> Glycerone-phosphate in the cytosol. D-glyceraldehyde-3-phosphate aldose-ketose-isomerase (EC 5.3.1.1), encoded by k141_165819_1019_282. KEGG R01015; MetaNetX MNXR104918.
- Sedoheptulose 1,7-bisphosphate <=> Glycerone-phosphate + D-Erythrose4-phosphate in the cytosol. Sedoheptulose 1,7-bisphosphate D-glyceraldehyde-3-phosphate-lyase (EC 4.1.2.13, 4.1.2.7), no gene assigned. KEGG R01829; MetaNetX MNXR99461.
- D-fructose-1-phosphate <=> Glycerone-phosphate + D-Glyceraldehyde in the cytosol. D-Fructose 1-phosphate D-glyceraldehyde-3-phosphate-lyase (EC 4.1.2.13, 4.1.2.7), no gene assigned. KEGG R02568; MetaNetX MNXR99460.
- 1,6-di-O-phosphonato-beta-D-fructofuranose <=> Glyceraldehyde3-phosphate + Glycerone-phosphate in the cytosol. beta-D-fructose-1,6-bisphosphate D-glyceraldehyde-3-phosphate-lyase (glycerone-phosphate-forming) (EC 4.1.2.13, 4.1.2.7), no gene assigned.
- UTP + Sedoheptulose7-phosphate => H+ + UDP + Sedoheptulose 1,7-bisphosphate in the cytosol. UTP:Sedoheptulose 7-phosphate 1-phosphotransferase (EC 2.7.1.11), encoded by k141_136958_1225_1980.
- UTP + D-Tagatose 6-phosphate => H+ + UDP + D-Tagatose 1,6-biphosphate in the cytosol. UTP:D-Tagatose 6-phosphate 1-phosphotransferase (EC 2.7.1.11), encoded by k141_136958_1225_1980. KEGG R03238; MetaNetX MNXR108040.
- UTP + 6-O-phosphonato-beta-D-fructofuranose => H+ + UDP + 1,6-di-O-phosphonato-beta-D-fructofuranose in the cytosol. UTP:D-fructose-6-phosphate 1-phosphotransferase (EC 2.7.1.11), encoded by k141_136958_1225_1980.
- ATP + D-fructose-6-phosphate => H+ + ADP + D-fructose-1,6-bisphosphate in the cytosol. ATP:D-fructose-6-phosphate 1-phosphotransferase (EC 2.7.1.11), encoded by k141_136958_1225_1980. KEGG R00756; MetaNetX MNXR106666.
- H+ + Phosphoenolpyruvate + dADP => Pyruvate + dATP in the cytosol. dATP:pyruvate 2-O-phosphotransferase (EC 2.7.1.40), encoded by k141_84500_4_1401. KEGG R01138; MetaNetX MNXR97145.
- ATP + Sedoheptulose7-phosphate => H+ + ADP + Sedoheptulose 1,7-bisphosphate in the cytosol. ATP:Sedoheptulose 7-phosphate 1-phosphotransferase (EC 2.7.1.11), encoded by k141_136958_1225_1980. KEGG R01843; MetaNetX MNXR102510.
- H+ + Phosphoenolpyruvate + dGDP => Pyruvate + dGTP in the cytosol. dGTP:pyruvate 2-O-phosphotransferase (EC 2.7.1.40), encoded by k141_84500_4_1401. KEGG R01858; MetaNetX MNXR95613.
- H+ + Phosphoenolpyruvate + NDP => Pyruvate + NTP in the cytosol. NTP:pyruvate O2-phosphotransferase (EC 2.7.1.40), encoded by k141_84500_4_1401. KEGG R02320; MetaNetX MNXR107441.
- ATP + D-Tagatose 6-phosphate => H+ + ADP + D-Tagatose 1,6-biphosphate in the cytosol. ATP:D-tagatose-6-phosphate 1-phosphotransferase (EC 2.7.1.11), encoded by k141_136958_1225_1980. KEGG R03236; MetaNetX MNXR102509.
- ATP + 6-O-phosphonato-beta-D-fructofuranose => H+ + ADP + 1,6-di-O-phosphonato-beta-D-fructofuranose in the cytosol. ATP:D-fructose-6-phosphate 1-phosphotransferase (EC 2.7.1.11), encoded by k141_136958_1225_1980.
- H+ + Phosphoenolpyruvate + CDP => Pyruvate + CTP in the cytosol. CTP:pyruvate 2-O-phosphotransferase (EC 2.7.1.40), encoded by k141_84500_4_1401. KEGG R00572; MetaNetX MNXR103373.
- CTP + D-fructose-6-phosphate => H+ + CDP + D-fructose-1,6-bisphosphate in the cytosol. CTP:D-fructose-6-phosphate 1-phosphotransferase (EC 2.7.1.11), encoded by k141_136958_1225_1980. KEGG R00767; MetaNetX MNXR106674.
- CTP + Sedoheptulose7-phosphate => H+ + CDP + Sedoheptulose 1,7-bisphosphate in the cytosol. CTP:Sedoheptulose 7-phosphate 1-phosphotransferase (EC 2.7.1.11), encoded by k141_136958_1225_1980.
- CTP + D-Tagatose 6-phosphate => H+ + CDP + D-Tagatose 1,6-biphosphate in the cytosol. CTP:D-Tagatose 6-phosphate 1-phosphotransferase (EC 2.7.1.11), encoded by k141_136958_1225_1980. KEGG R03237; MetaNetX MNXR108039.
- CTP + 6-O-phosphonato-beta-D-fructofuranose => H+ + CDP + 1,6-di-O-phosphonato-beta-D-fructofuranose in the cytosol. CTP:D-fructose-6-phosphate 1-phosphotransferase (EC 2.7.1.11), encoded by k141_136958_1225_1980.
- H+ + Phosphoenolpyruvate + IDP => Pyruvate + ITP in the cytosol. ITP:pyruvate 2-O-phosphotransferase (EC 2.7.1.40), encoded by k141_84500_4_1401. KEGG R00724; MetaNetX MNXR103374.
- ITP + D-fructose-6-phosphate => H+ + IDP + D-fructose-1,6-bisphosphate in the cytosol. ITP:D-fructose-6-phosphate 1-phosphotransferase (EC 2.7.1.11), encoded by k141_136958_1225_1980. KEGG R00770; MetaNetX MNXR106677.
- ITP + Sedoheptulose7-phosphate => H+ + IDP + Sedoheptulose 1,7-bisphosphate in the cytosol. ITP:Sedoheptulose 7-phosphate 1-phosphotransferase (EC 2.7.1.11), encoded by k141_136958_1225_1980.
- ITP + D-Tagatose 6-phosphate => H+ + IDP + D-Tagatose 1,6-biphosphate in the cytosol. ITP:D-Tagatose 6-phosphate 1-phosphotransferase (EC 2.7.1.11), encoded by k141_136958_1225_1980. KEGG R03239; MetaNetX MNXR108041.
- ITP + 6-O-phosphonato-beta-D-fructofuranose => H+ + IDP + 1,6-di-O-phosphonato-beta-D-fructofuranose in the cytosol. ITP:D-fructose-6-phosphate 1-phosphotransferase (EC 2.7.1.11), encoded by k141_136958_1225_1980.